One subsystem of AGORA2 Escherichia coli KTE226, a genome-scale metabolic model of Escherichia coli KTE226, version 2.01: 16 reactions and 23 genes.

reaction | equation | compartment | EC | gene rule | PMID
3,4-Dihydroxy-2-butanone-4-phosphate synthase | D-ribulose 5-phosphate(2-) => 3,4-dihydroxy-2-butanone 4-phosphate + Formate + proton | cytosol | 4.1.99.12 | 1181772.3.3436_6.peg | -
riboflavin synthase | 4-(1-D-Ribitylamino)-5-aminouracil + 3,4-dihydroxy-2-butanone 4-phosphate => 6,7-Dimethyl-8-(1-D-ribityl)lumazine + 2 Water + hydrogenphosphate | cytosol | 2.5.1.9 | 1181772.3.473_8.peg | -
riboflavin synthase | 2 6,7-Dimethyl-8-(1-D-ribityl)lumazine => 4-(1-D-Ribitylamino)-5-aminouracil + Riboflavin | cytosol | 2.5.1.9 | 1181772.3.1807_10.peg | -
CTP:riboflavin 5-phosphotransferase | CTP + Riboflavin <=> CDP + FMN + proton | cytosol | - | WP_001296434.1 | -
Acid Phosphatase (FMN) | FMN + Water => hydrogenphosphate + Riboflavin | cytosol | 3.1.3.2 | WP_000114254.1 | -
Riboflavin Kinase | ATP + Riboflavin => ADP + FMN + proton | cytosol | 2.7.1.26 | 1181772.3.68_19_17.peg | -
FMN Adenylyltransferase | ATP + FMN + proton => Flavin adenine dinucleotide oxidized + Diphosphate | cytosol | 2.7.7.2 | 1181772.3.68_19_17.peg | -
FMN reductase | FMN + proton + Nicotinamide adenine dinucleotide - reduced => Reduced FMN + Nicotinamide adenine dinucleotide | cytosol | 1.5.1.29 | A17Q_RS15895 or WP_001179443.1 | -
diaminohydroxyphosphoribosylaminopryrimidine deaminase (25drapp) | 2,5-Diamino-6-(ribosylamino)-4-(3H)-pyrimidinone 5-phosphate + Water + proton => 5-Amino-6-(5-phosphoribosylamino)uracil + Ammonium | cytosol | 3.5.4.26 | 1181772.3.472_2_5.peg | -
5-amino-6-(5-phosphoribosylamino)uracil reductase | 5-Amino-6-(5-phosphoribosylamino)uracil + proton + Nicotinamide adenine dinucleotide phosphate - reduced => 5-Amino-6-(5-phosphoribitylamino)uracil + Nicotinamide adenine dinucleotide phosphate | cytosol | 1.1.1.193 | 1181772.3.472_2_5.peg | -
pyrimidine phosphatase | 5-Amino-6-(5-phosphoribitylamino)uracil + Water => 4-(1-D-Ribitylamino)-5-aminouracil + hydrogenphosphate | cytosol | 3.1.3.- | WP_001298457.1 | -
Ferroxidase | 4 Fe2+ + 4 proton + O2 => 4 Fe3+ + 2 Water | cytosol | 1.16.3.1 | A17Q_RS16495 | -
GTP cyclohydrolase II | GTP + 3 Water => 2,5-Diamino-6-hydroxy-4-(5-phosphoribosylamino)-pyrimidine + Formate + 2 proton + Diphosphate | cytosol | 3.5.4.25 | 1181772.3.1449.peg | -
diaminohydroxyphosphoribosylaminopyrimidine deaminase | 2,5-Diamino-6-hydroxy-4-(5-phosphoribosylamino)-pyrimidine + Water + proton => 5-Amino-6-(5-phosphoribosylamino)uracil + Ammonium | cytosol | 3.5.4.26 | (A17Q_RS18165 and A17Q_RS18165) or (A17Q_RS05750 or WP_000012245.1) | -
GTP diphosphokinase | ATP + GTP => AMP + Guanosine 3-diphosphate 5-triphosphate + proton | cytosol | 2.7.6.5 | A17Q_RS06275 or A17Q_RS01335 or WP_000226815.1 | -
5-Nucleotidase (dTMP) | Water + NMN => hydrogenphosphate + N-Ribosylnicotinamide | cytosol | 3.1.3.35, 3.1.3.5, 3.1.3.89 | (A17Q_RS21245 or A17Q_RS21240 or A17Q_RS17845 or A17Q_RS21230) or A17Q_RS20570 | -

Genes: WP_000114254.1, 1181772.3.472_2_5.peg, 1181772.3.3436_6.peg, A17Q_RS18165, A17Q_RS05750, WP_000012245.1, A17Q_RS16495, 1181772.3.68_19_17.peg, A17Q_RS15895, WP_001179443.1, 1181772.3.1449.peg, A17Q_RS06275, A17Q_RS01335, WP_000226815.1, A17Q_RS21245, A17Q_RS21240, A17Q_RS17845, A17Q_RS21230, A17Q_RS20570, WP_001298457.1, WP_001296434.1, 1181772.3.473_8.peg, 1181772.3.1807_10.peg

Subsystem: Vitamin B2 metabolism